Amino sugar and nucleotide sugar metabolism - Vibrio cholerae O1 MJ-1236
KEGG pathway vcj00520
Organism: Vibrio cholerae O1 MJ-1236 (Prokaryotes > Bacteria > other Gammaproteobacteria > Vibrio)
Projected from a reference pathway through KEGG orthologs, so not all of it need apply to this organism.
Class: Metabolism > Glycan biosynthesis and metabolism

UDP-MurNAc biosynthesis, Fru-6P => UDP-MurNAc (module M00995, complete in this genome)
(1) D-Fructose 6-phosphate => D-Glucosamine 6-phosphate. L-Glutamine + D-Fructose 6-phosphate <=> L-Glutamate + D-Glucosamine 6-phosphate (R00768, EC 2.6.1.16). Catalysed by glutamine---fructose-6-phosphate transaminase (isomerizing): VCD_001119.
(2) D-Glucosamine 6-phosphate <=> alpha-D-Glucosamine 1-phosphate. alpha-D-Glucosamine 1-phosphate <=> D-Glucosamine 6-phosphate (R02060, EC 5.4.2.10). Catalysed by phosphoglucosamine mutase: VCD_003772.
(3) alpha-D-Glucosamine 1-phosphate => N-Acetyl-alpha-D-glucosamine 1-phosphate. Acetyl-CoA + alpha-D-Glucosamine 1-phosphate <=> CoA + N-Acetyl-alpha-D-glucosamine 1-phosphate (R05332, EC 2.3.1.157). Catalysed by bifunctional UDP-N-acetylglucosamine pyrophosphorylase / glucosamine-1-phosphate N-acetyltransferase: VCD_001458.
(4) N-Acetyl-alpha-D-glucosamine 1-phosphate => UDP-N-acetyl-alpha-D-glucosamine. UTP + N-Acetyl-alpha-D-glucosamine 1-phosphate <=> Diphosphate + UDP-N-acetyl-alpha-D-glucosamine (R00416, EC 2.7.7.23). Catalysed by bifunctional UDP-N-acetylglucosamine pyrophosphorylase / glucosamine-1-phosphate N-acetyltransferase: VCD_001458.
(5) UDP-N-acetyl-alpha-D-glucosamine => UDP-N-acetyl-3-(1-carboxyvinyl)-D-glucosamine. Phosphoenolpyruvate + UDP-N-acetyl-alpha-D-glucosamine <=> UDP-N-acetyl-3-(1-carboxyvinyl)-D-glucosamine + Orthophosphate (R00660, EC 2.5.1.7). Catalysed by UDP-N-acetylglucosamine 1-carboxyvinyltransferase: VCD_001844.
(6) UDP-N-acetyl-3-(1-carboxyvinyl)-D-glucosamine => UDP-N-acetylmuramate. UDP-N-acetylmuramate + NAD+ <=> UDP-N-acetyl-3-(1-carboxyvinyl)-D-glucosamine + NADH + H+ (R03191, EC 1.3.1.98). Catalysed by UDP-N-acetylmuramate dehydrogenase: VCD_001306. Alternatively: UDP-N-acetylmuramate + NADP+ <=> UDP-N-acetyl-3-(1-carboxyvinyl)-D-glucosamine + NADPH + H+ (R03192, EC 1.3.1.98). Catalysed by UDP-N-acetylmuramate dehydrogenase: VCD_001306.

GDP-D-Rha4N biosynthesis, Fru-6P => GDP-D-Rha4N (module M01006, complete in this genome)
(1) D-Fructose 6-phosphate <=> D-Mannose 6-phosphate. D-Mannose 6-phosphate <=> D-Fructose 6-phosphate (R00772, EC 5.3.1.8). Catalysed by mannose-6-phosphate isomerase: VCD_001352, VCD_002547; mannose-1-phosphate guanylyltransferase / mannose-6-phosphate isomerase: VCD_001376.
(2) D-Mannose 6-phosphate <=> D-Mannose 1-phosphate (R01818, EC 5.4.2.8). Catalysed by phosphomannomutase: VCD_000299, VCD_001375.
(3) D-Mannose 1-phosphate <=> GDP-mannose. GTP + D-Mannose 1-phosphate <=> Diphosphate + GDP-mannose (R00885, EC 2.7.7.13). Catalysed by mannose-1-phosphate guanylyltransferase / mannose-6-phosphate isomerase: VCD_001376.
(4) GDP-mannose => GDP-4-dehydro-6-deoxy-D-mannose. GDP-mannose <=> GDP-4-dehydro-6-deoxy-D-mannose + H2O (R00888, EC 4.2.1.47). Catalysed by GDPmannose 4,6-dehydratase: VCD_001374.
(5) GDP-4-dehydro-6-deoxy-D-mannose => GDP-4-amino-4,6-dideoxy-alpha-D-mannose. GDP-4-amino-4,6-dideoxy-alpha-D-mannose + 2-Oxoglutarate <=> GDP-4-dehydro-6-deoxy-D-mannose + L-Glutamate (R10460, EC 2.6.1.102). Catalysed by perosamine synthetase: VCD_001373.

UDP-Gal biosynthesis, Gal => UDP-Gal (module M00554, complete in this genome)
(1) alpha-D-Galactose => alpha-D-Galactose 1-phosphate. ATP + alpha-D-Galactose <=> ADP + alpha-D-Galactose 1-phosphate (R01092, EC 2.7.1.6). Catalysed by galactokinase: VCD_002781.
(2) alpha-D-Galactose 1-phosphate <=> UDP-alpha-D-galactose. UDP-glucose + alpha-D-Galactose 1-phosphate <=> D-Glucose 1-phosphate + UDP-alpha-D-galactose (R00955, EC 2.7.7.12). Catalysed by UDPglucose--hexose-1-phosphate uridylyltransferase: VCD_002780.

UDP-Glc biosynthesis, Glc => UDP-Glc (module M00549, partly present)
(1) alpha-D-Glucose => alpha-D-Glucose 6-phosphate. Reaction R01786 or R02189. No gene is listed for this step.
(2) alpha-D-Glucose 6-phosphate <=> D-Glucose 1-phosphate. D-Glucose 1-phosphate <=> alpha-D-Glucose 6-phosphate (R00959, EC 5.4.2.2). Catalysed by phosphoglucomutase: VCD_002272.
(3) D-Glucose 1-phosphate <=> UDP-glucose. UTP + D-Glucose 1-phosphate <=> Diphosphate + UDP-glucose (R00289, EC 2.7.7.9). Catalysed by UTP--glucose-1-phosphate uridylyltransferase: VCD_001228.

Further reactions
* 1,6-Anhydro-N-acetyl-beta-muramate => N-Acetylmuramic acid 6-phosphate. ATP + 1,6-Anhydro-N-acetyl-beta-muramate + H2O <=> ADP + N-Acetylmuramic acid 6-phosphate (R12755, EC 2.7.1.170). Catalysed by anhydro-N-acetylmuramic acid kinase: VCD_003630.
* UDP-glucose => UDP-glucuronate. UDP-glucose + H2O + 2 NAD+ <=> UDP-glucuronate + 2 NADH + 2 H+ (R00286, EC 1.1.1.22). Catalysed by UDPglucose 6-dehydrogenase: VCD_000542.
* N-Acetyl-D-glucosamine => N-Acetyl-D-glucosamine 6-phosphate. ATP + N-Acetyl-D-glucosamine <=> ADP + N-Acetyl-D-glucosamine 6-phosphate (R01201, EC 2.7.1.59). Catalysed by N-acetylglucosamine kinase: VCD_002844.
* UDP-glucose <=> UDP-alpha-D-galactose (R00291, EC 5.1.3.2). Catalysed by UDP-glucose 4-epimerase: VCD_000547.
* D-Glucosamine 6-phosphate => D-Fructose 6-phosphate. D-Glucosamine 6-phosphate + H2O <=> D-Fructose 6-phosphate + Ammonia (R00765, EC 3.5.99.6). Catalysed by glucosamine-6-phosphate deaminase: VCD_000316.
* UDP-N-acetyl-alpha-D-glucosamine <=> UDP-N-acetyl-D-mannosamine (R00420, EC 5.1.3.14). Catalysed by UDP-N-acetylglucosamine 2-epimerase (non-hydrolysing): VCD_003417.
* Chitin => N-Acetyl-D-glucosamine. Chitin + H2O <=> N-Acetyl-D-glucosamine + Chitin (R01206, EC 3.2.1.14). Catalysed by chitinase: VCD_000206, VCD_002412.
* N-Acetyl-D-mannosamine => N-Acetyl-D-mannosamine 6-phosphate. ATP + N-Acetyl-D-mannosamine <=> ADP + N-Acetyl-D-mannosamine 6-phosphate (R02705, EC 2.7.1.60). Catalysed by N-acylmannosamine kinase: VCD_002589.
* N-Acetyl-D-mannosamine 6-phosphate <=> N-Acetyl-D-glucosamine 6-phosphate. N-Acetyl-D-glucosamine 6-phosphate <=> N-Acetyl-D-mannosamine 6-phosphate (R02087, EC 5.1.3.9). Catalysed by N-acylglucosamine-6-phosphate 2-epimerase: VCD_002590.
* N-Acetyl-D-glucosamine 6-phosphate => D-Glucosamine 6-phosphate. N-Acetyl-D-glucosamine 6-phosphate + H2O <=> D-Glucosamine 6-phosphate + Acetate (R02059, EC 3.5.1.25). Catalysed by N-acetylglucosamine-6-phosphate deacetylase: VCD_002588, VCD_003344.
* N-Acetyl-D-glucosamine => N-Acetyl-D-glucosamine 6-phosphate. Protein N(pi)-phospho-L-histidine + N-Acetyl-D-glucosamine <=> Protein histidine + N-Acetyl-D-glucosamine 6-phosphate (R05199, EC 2.7.1.193). Catalysed by sugar PTS system EIIA component: VCD_003373; N-acetylglucosamine PTS system EIICBA or EIICB component: VCD_003343.
* D-Glucosamine => D-Glucosamine 6-phosphate. ATP + D-Glucosamine <=> ADP + D-Glucosamine 6-phosphate (R01961, EC 2.7.1.8). Catalysed by glucosamine kinase: VCD_003795.
* Chitin => Chitobiose. Chitin + H2O <=> Chitobiose + Chitin (R02334, EC 3.2.1.14). Catalysed by chitinase: VCD_000206, VCD_002412.
* Chitobiose => N-Acetyl-D-glucosamine. Chitobiose + H2O <=> 2 N-Acetyl-D-glucosamine (R00022, EC 3.2.1.52). Catalysed by beta-N-acetylhexosaminidase: VCD_003629; hexosaminidase: VCD_002121, VCD_003796.
* Chitobiose => N-Acetyl-D-glucosamine + N-Acetyl-alpha-D-glucosamine 1-phosphate. Chitobiose + Orthophosphate <=> N-Acetyl-D-glucosamine + N-Acetyl-alpha-D-glucosamine 1-phosphate (R09942, EC 2.4.1.280). Catalysed by N,N'-diacetylchitobiose phosphorylase: VCD_003797.
* N-Acetylmuramic acid 6-phosphate <=> N-Acetyl-D-glucosamine 6-phosphate. (R)-Lactate + N-Acetyl-D-glucosamine 6-phosphate <=> N-Acetylmuramic acid 6-phosphate + H2O (R08555, EC 4.2.1.126). Catalysed by N-acetylmuramic acid 6-phosphate etherase: VCD_001410, VCD_003631.
* N-Acetylmuramate => N-Acetylmuramic acid 6-phosphate. N-Acetylmuramate + Protein N(pi)-phospho-L-histidine <=> N-Acetylmuramic acid 6-phosphate + Protein histidine (R08559, EC 2.7.1.192). Catalysed by sugar PTS system EIIA component: VCD_003373; N-acetylmuramic acid PTS system EIICB component: VCD_001409.
* alpha-D-Glucose 6-phosphate <=> beta-D-Fructose 6-phosphate (R02740, EC 5.3.1.9). Catalysed by glucose-6-phosphate isomerase: VCD_001250.
* alpha-D-Glucose 6-phosphate <=> D-Fructose 6-phosphate (R13199, EC 5.3.1.9). Catalysed by glucose-6-phosphate isomerase: VCD_001250.
* D-Glucose 1-phosphate <=> ADP-glucose. ATP + D-Glucose 1-phosphate <=> Diphosphate + ADP-glucose (R00948, EC 2.7.7.27). Catalysed by glucose-1-phosphate adenylyltransferase: VCD_000619, VCD_002651.
* D-Fructose => D-Fructose 6-phosphate. ATP + D-Fructose <=> ADP + D-Fructose 6-phosphate (R00760, EC 2.7.1.4). Catalysed by fructokinase: VCD_000666, VCD_001351.
* D-Glucose => alpha-D-Glucose 6-phosphate. Protein N(pi)-phospho-L-histidine + D-Glucose <=> Protein histidine + alpha-D-Glucose 6-phosphate (R02738, EC 2.7.1.199). Catalysed by sugar PTS system EIIA component: VCD_003373; glucose PTS system EIICB or EIICBA component: VCD_002354.

Modules complete in this genome
* UDP-Gal biosynthesis, Gal => UDP-Gal (M00554)
* UDP-GlcNAc biosynthesis, prokaryotes, Fru-6P => UDP-GlcNAc (M00909)
* UDP-MurNAc biosynthesis, Fru-6P => UDP-MurNAc (M00995)
* GDP-D-Rha4N biosynthesis, Fru-6P => GDP-D-Rha4N (M01006)
* GDP-Man biosynthesis, Fru-6P => GDP-Man (M01000)
